One subsystem of m9-EX_gal_e10.0-EX_thm_e20.0Context_Model (extrevaro/e-merlin), a genome-scale metabolic model of Escherichia coli str. K-12 substr. MG1655: 3 reactions and 6 genes.
The model file names no subsystems; reactions are grouped by the subsystem or pathway that their identifiers have in BiGG, VMH, KEGG or MetaCyc, so a group may be only a fragment of its pathway.

1. Aldose reductase (methylglyoxal), EC 1.1.1, 1.1.1.-
   H+ + Methylglyoxal + Nicotinamide adenine dinucleotide phosphate - reduced → Acetol cytosol + Nicotinamide adenine dinucleotide phosphate  (cytosol)
   Genes: dkgB or yeaE or gpr or dkgA

2. Hydroxyacylglutathione hydrolase, EC 3.1.2.6
   H2O + (R)-S-Lactoylglutathione → Reduced glutathione + H+ + D-Lactate  (cytosol)
   Genes: gloB

3. D-Lactaldehyde:NAD+ 1-oxidoreductase, EC 1.1.1.78, 1.1.1.79
   H+ + Methylglyoxal + Nicotinamide adenine dinucleotide - reduced → D-Lactaldehyde + Nicotinamide adenine dinucleotide  (cytosol)
   Genes: gldA

Genes: dkgB, yeaE, gpr, dkgA, gloB, gldA

Subsystem: Methylglyoxal Metabolism